Galactose metabolism in Gemella sanguinis
Subsystem of 84135.157 (emmamglass/ProbioticsAndWomensHealth), a genome-scale metabolic model of Gemella sanguinis. It holds 11 reactions and 10 genes.
The model file names no subsystems; reactions are grouped by the subsystem or pathway that their identifiers have in BiGG, VMH, KEGG or MetaCyc, so a group may be only a fragment of its pathway.
Gene identifiers with a prefix, such as gsa:FOC50_06125, appear to be sequence matches in KEGG and can belong to other species.

reaction | equation | compartment | EC | gene rule | PMID
rxn06934_c: Protein-N(pai)-phosphohistidine:sugar N(pai)-phosphotransferase | Dulcose + Protein N-pros-phosphohistidine <=> Galactitol 1-phosphate + Protein histidine | cytosol | 2.7.1.69 | gsa:FOC50_06125 or gsa:FOC50_06130 or gsa:FOC50_06120 | -
rxn33488_c: Sucrose Alpha-Glucohydrolase | Sucrose + H2O <=> D-Fructose + ALPHA-D-GLUCOSE | cytosol | 3.2.1.10, 3.2.1.20, 3.2.1.26 | laci:CW733_16145 or gsa:FOC50_06000 | -
rxn33560_c: Stachyose Fructohydrolase | Stachyose + H2O <=> Manninotriose + D-Fructose | cytosol | 3.2.1.26 | gsa:FOC50_06000 | -
rxn31954_c: Raffinose Fructohydrolase | Melitose + H2O <=> Melibiose + D-Fructose | cytosol | 3.2.1.26 | gsa:FOC50_06000 | -
rxn32803_c: CTP:D-Tagatose 6-phosphate 1-phosphotransferase | D-Tagatose 6-phosphate + CTP <=> H+ + CDP + D-Tagatose 1,6-biphosphate | cytosol | 2.7.1.11 | gsa:FOC50_04905 | -
rxn00787_c: D-Tagatose 1,6-Bisphosphate D-Glyceraldehyde-3-Phosphate-Lyase (Glycerone-Phosphate-Forming) | D-Tagatose 1,6-biphosphate <=> Glycerone-phosphate + Glyceraldehyde3-phosphate | cytosol | 4.1.2.40 | sus:Acid_1436 | -
rxn32571_c: ITP:D-Tagatose 6-phosphate 1-phosphotransferase | ITP + D-Tagatose 6-phosphate <=> H+ + IDP + D-Tagatose 1,6-biphosphate | cytosol | 2.7.1.11 | gsa:FOC50_04905 | -
rxn32492_c: UTP:D-Tagatose 6-phosphate 1-phosphotransferase | UTP + D-Tagatose 6-phosphate <=> UDP + H+ + D-Tagatose 1,6-biphosphate | cytosol | 2.7.1.11 | gsa:FOC50_04905 | -
rxn33087_c: ATP:D-tagatose-6-phosphate 1-phosphotransferase | ATP + D-Tagatose 6-phosphate <=> ADP + H+ + D-Tagatose 1,6-biphosphate | cytosol | 2.7.1.11, 2.7.1.144, 2.7.1.56 | gsa:FOC50_04905 | -
rxn38829_c: 4-epimerase | UDP-glucose <=> UDP-galactose | cytosol | 5.1.3.2 | gsa:FOC50_03510 or llm:llmg_2003 | -
rxn00358_c: UDP-D-galactopyranose furanomutase | UDP-galactose <=> UDP-D-galacto-1,4-furanose | cytosol | 5.4.99.9 | gsa:FOC50_04715 | -